Path2Models BMID000000142578: genome-scale metabolic model of Desulfovibrio vulgaris (strain RCH1)
Generated automatically from KEGG and MetaCyc with the SuBliMinaL Toolbox for the Path2Models project (PMID 24180668). The file also holds 807 placeholder transport steps without genes, one for each metabolite, which are not listed.

The model has 777 reactions, 1556 metabolites and 507 genes. Metabolites by compartment: intracellular 762, extracellular 761, biomass 33.
The model assigns no subsystems; reactions are grouped by the KEGG pathway of their KEGG reaction, so a group may be only a fragment of its pathway. Arrows are two-way because the pipeline did not curate directions.

Subsystems (reactions, genes):
- Purine metabolism: 76, 55
- Pyrimidine metabolism: 45, 41
- Fatty acid biosynthesis: 43, 13
- Porphyrin and chlorophyll metabolism: 39, 29
- Glycolysis / Gluconeogenesis: 36, 53
- Arginine and proline metabolism: 31, 21
- Pyruvate metabolism: 28, 48
- Phenylalanine, tyrosine and tryptophan biosynthesis: 28, 21
- Amino sugar and nucleotide sugar metabolism: 27, 28
- Alanine, aspartate and glutamate metabolism: 26, 26
- Aminoacyl-tRNA biosynthesis: 25, 29
- Methane metabolism: 24, 47
- Glycine, serine and threonine metabolism: 24, 24
- Cysteine and methionine metabolism: 24, 19
- Valine, leucine and isoleucine biosynthesis: 23, 15
- Carbon fixation pathways in prokaryotes: 22, 55
- Reactions with no subsystem: 21, 49
- Citrate cycle (TCA cycle): 20, 31
- Glyoxylate and dicarboxylate metabolism: 19, 23
- One carbon pool by folate: 19, 15
- Glycerophospholipid metabolism: 18, 16
- Pentose phosphate pathway: 16, 16
- Pantothenate and CoA biosynthesis: 16, 16
- Lipopolysaccharide biosynthesis: 16, 14
- Carbon fixation in photosynthetic organisms: 15, 17
- Fructose and mannose metabolism: 15, 15
- Lysine biosynthesis: 15, 15
- Terpenoid backbone biosynthesis: 15, 9
- Nicotinate and nicotinamide metabolism: 15, 9
- Biotin metabolism: 15, 15
- Starch and sucrose metabolism: 14, 14
- Peptidoglycan biosynthesis: 14, 10
- Nitrogen metabolism: 13, 17
- Folate biosynthesis: 13, 11
- Valine, leucine and isoleucine degradation: 10, 13
- Histidine metabolism: 10, 10
- Thiamine metabolism: 10, 9
- Galactose metabolism: 9, 10
- Propanoate metabolism: 9, 10
- Ubiquinone and other terpenoid-quinone biosynthesis: 9, 7
- Sulfur metabolism: 9, 7
- Riboflavin metabolism: 9, 6
- Vitamin B6 metabolism: 9, 4
- Biosynthesis of unsaturated fatty acids: 8, 11
- Selenocompound metabolism: 8, 11
- Streptomycin biosynthesis: 7, 10
- Glycerolipid metabolism: 7, 7
- D-Glutamine and D-glutamate metabolism: 6, 11
- Tyrosine metabolism: 6, 5
- Phenylalanine metabolism: 6, 8
- C5-Branched dibasic acid metabolism: 5, 10
- Butanoate metabolism: 5, 15
- Tryptophan metabolism: 5, 3
- Inositol phosphate metabolism: 4, 2
- Taurine and hypotaurine metabolism: 4, 10
- Cyanoamino acid metabolism: 4, 5
- Isoquinoline alkaloid biosynthesis: 4, 4
- Polyketide sugar unit biosynthesis: 4, 6
- Lipoic acid metabolism: 4, 2
- Pentose and glucuronate interconversions: 3, 4
- Ascorbate and aldarate metabolism: 3, 2
- Glucosinolate biosynthesis: 3, 2
- Glutathione metabolism: 3, 2
- Chloroalkane and chloroalkene degradation: 3, 4
- Fatty acid degradation: 2, 3
- Novobiocin biosynthesis: 2, 4
- Tropane, piperidine and pyridine alkaloid biosynthesis: 2, 3
- D-Alanine metabolism: 2, 2
- Naphthalene degradation: 2, 1
- Nitrotoluene degradation: 2, 9
- Lysine degradation: 1, 1
- Betalain biosynthesis: 1, 1
- Indole alkaloid biosynthesis: 1, 1
- Benzoxazinoid biosynthesis: 1, 1
- Butirosin and neomycin biosynthesis: 1, 1
- Biosynthesis of vancomycin group antibiotics: 1, 2
- Tetracycline biosynthesis: 1, 1
- Aflatoxin biosynthesis: 1, 1
- beta-Alanine metabolism: 1, 1
- Fatty acid elongation: 1, 3
- Zeatin biosynthesis: 1, 1
- N-Glycan biosynthesis: 1, 1
- Various types of N-glycan biosynthesis: 1, 1
- Xylene degradation: 1, 1
- Benzoate degradation: 1, 1
- Dioxin degradation: 1, 1
- Biosynthesis of ansamycins: 1, 1
- Toluene degradation: 1, 2
- Aminobenzoate degradation: 1, 1

Biomass reaction BIOMASS_REACTION: glycine + L-tyrosine zwitterion + L-aspartate(1-) + L-lysinium(1+) + L-threonine zwitterion + L-isoleucine zwitterion + L-leucine zwitterion + L-valine zwitterion + L-argininium(1+) + L-asparagine zwitterion + glutamate(1-) + L-glutamine zwitterion + L-proline + L-histidine zwitterion + L-alanine zwitterion + L-serine + L-cysteine zwitterion + L-methionine zwitterion + L-phenylalanine + L-tryptophan zwitterion + AMP + GMP(3-) + CMP + UMP(2-) + dAMP + dGMP(2-) + dCMP(2-) + dTMP + glycogen + ATP => ADP + phosphate + biomass